Alanine, aspartate and glutamate metabolism in Streptococcus gallolyticus
Subsystem of 315405.0 (lanl/friendlyNets), a genome-scale metabolic model of Streptococcus gallolyticus. It holds 16 reactions and 19 genes.
The model file names no subsystems; reactions are grouped by the subsystem or pathway that their identifiers have in BiGG, VMH, KEGG or MetaCyc, so a group may be only a fragment of its pathway.

1. Succinate-semialdehyde:NAD+ oxidoreductase, EC 1.2.1.16, 1.2.1.24
   4-Oxobutanoate + H2O + NAD -> NADH + Succinate + 2 H+  (cytosol)
   Genes: QIX74173.1

2. Carbon-dioxide:ammonia ligase (ADP-forming,carbamate-phosphorylating), EC 6.3.4.16, 6.3.4.16-
   H2O + 2 ATP + CO2 + NH3 -> Carbamoylphosphate + 2 ADP + Phosphate + 3 H+  (cytosol)
   Genes: QIX73686.1

3. L-Alanine:glyoxylate aminotransferase, EC 2.6.1.44
   L-Alanine + Glyoxalate -> Pyruvate + Glycine  (cytosol)

4. L-Alanine:2-oxoglutarate aminotransferase, EC 2.6.1.2
   2-Oxoglutarate + L-Alanine <-> Pyruvate + L-Glutamate  (cytosol)
   Genes: QIX73109.1

5. L-glutamine:D-fructose-6-phosphate isomerase (deaminating), EC 2.6.1.16
   L-Glutamine + D-fructose-6-phosphate <-> L-Glutamate + D-Glucosamine phosphate  (cytosol)
   Genes: QIX74235.1

6. L-Glutamate:ammonia ligase (ADP-forming), EC 6.3.1.2
   ATP + NH3 + L-Glutamate -> ADP + Phosphate + L-Glutamine + H+  (cytosol)
   Genes: QIX73214.1

7. L-Glutamine amidohydrolase, EC 3.5.1.2, 3.5.1.38, 6.3.5.4
   H2O + L-Glutamine -> NH3 + L-Glutamate  (cytosol)
   Genes: QIX74598.1 or QIX74597.1

8. L-Glutamate:NADP+ oxidoreductase (deaminating), EC 1.4.1.3, 1.4.1.4
   H2O + NADP + L-Glutamate <-> NADPH + NH3 + 2-Oxoglutarate + H+  (cytosol)
   Genes: QIX74567.1 or QIX74904.1 or QIX73213.1 or QIX73212.1

9. L-Aspartate:2-oxoglutarate aminotransferase, EC 2.6.1.1
   2-Oxoglutarate + L-Aspartate <-> L-Glutamate + Oxaloacetate  (cytosol)
   Genes: QIX74650.1 or QIX74142.1 or QIX74726.1

10. L-Glutamate:NADP+ oxidoreductase (transaminating), EC 1.4.1.13
   NADP + 2 L-Glutamate <-> NADPH + 2-Oxoglutarate + L-Glutamine + H+  (cytosol)
   Genes: QIX73212.1 and (QIX74904.1 or QIX73213.1)

11. L-Aspartic acid:oxygen oxidoreductase (deaminating), EC 1.4.3.16, 1.4.3.2
   O2 + H2O + L-Aspartate -> NH3 + H2O2 + Oxaloacetate  (cytosol)
   Genes: QIX73173.1

12. 2-(Nomega-L-arginino)succinate arginine-lyase (fumarate-forming), EC 4.3.2.1
   L-Argininosuccinate <-> L-Arginine + Fumarate  (cytosol)
   Genes: QIX74961.1

13. L-Aspartate ammonia-lyase, EC 3.5.1.38, 4.3.1.1
   NH3 + Fumarate -> L-Aspartate  (cytosol)

14. L-Aspartate:ammonia ligase (AMP-forming), EC 6.3.1.1, 6.3.5.4
   ATP + NH3 + L-Aspartate -> L-Asparagine + PPi + AMP + 2 H+  (cytosol)
   Genes: QIX73860.1

15. L-Asparagine amidohydrolase, EC 3.5.1.1, 3.5.1.38
   H2O + L-Asparagine -> NH3 + L-Aspartate  (cytosol)
   Genes: QIX73113.1

16. L-Citrulline:L-aspartate ligase (AMP-forming), EC 6.3.4.5
   Citrulline + ATP + L-Aspartate -> PPi + AMP + 2 H+ + L-Argininosuccinate  (cytosol)
   Genes: QIX73297.1